One subsystem of AGORA2 Staphylococcus aureus B40723, a genome-scale metabolic model of Staphylococcus aureus B40723, version 2.01: 24 reactions and 18 genes.

reaction | equation | compartment | EC | gene rule | PMID
4-amino-4-deoxychorismate synthase | chorismate + L-glutamine → 4-amino-4-deoxychorismate + L-glutamate | cytosol | 2.6.1.85 | 1157037.3.647_21.peg or 1157037.3.648_22.peg | -
4-aminobenzoate synthase | 4-amino-4-deoxychorismate → 4-Aminobenzoate + proton + Pyruvate | cytosol | 4.1.3.38 | 1157037.3.648_22.peg or 1157037.3.649.peg | -
dihydropteroate synthase | 2-Amino-4-hydroxy-6-hydroxymethyl-7,8-dihydropteridine + 4-Aminobenzoate → Dihydropteroate + Water | cytosol | 2.5.1.15 | U1G_RS10800 | -
dihydrofolate synthase | ATP + Dihydropteroate + L-glutamate → ADP + 7,8-Dihydrofolate + proton + hydrogenphosphate | cytosol | 6.3.2.12 | 1157037.3.1574_11_19.peg | -
dihydrofolate reductase | 7,8-Dihydrofolate + Nicotinamide adenine dinucleotide phosphate ⇌ Folate + Nicotinamide adenine dinucleotide phosphate - reduced | cytosol | 1.5.1.3 | U1G_RS15250 | -
Dihydrofolate Reductase | 7,8-Dihydrofolate + proton + Nicotinamide adenine dinucleotide phosphate - reduced ⇌ Nicotinamide adenine dinucleotide phosphate + 5,6,7,8-Tetrahydrofolate | cytosol | 1.5.1.3 | 1157037.3.1337_12.peg | -
TetrahydrofolateL-glutamate gamma-ligase (ADP-forming) | ATP + L-glutamate + 5,6,7,8-Tetrahydrofolate → ADP + proton + hydrogenphosphate + Tetrahydrofolyl-[Glu](2) | cytosol | 6.3.2.17 | 1157037.3.1574_11_19.peg | -
Formate-Tetrahydrofolate Ligase | ATP + Formate + 5,6,7,8-Tetrahydrofolate → 10-Formyltetrahydrofolate + ADP + hydrogenphosphate | cytosol | 6.3.2.17 | U1G_RS16720 | -
Folylpolyglutamate Synthetase (10Fthf) | 10-Formyltetrahydrofolate + ATP + 4 L-glutamate → 10-formyltetrahydrofolate-[Glu](5) + ADP + 3 Water + proton + hydrogenphosphate | cytosol | 6.3.2.17 | U1G_RS16385 and U1G_RS16385 | -
Methenyltetrahydrofolate Cyclohydrolase | Water + 5,10-Methenyltetrahydrofolate ⇌ 10-Formyltetrahydrofolate + proton | cytosol | 3.5.4.9 | U1G_RS16720 or (U1G_RS13450 and U1G_RS13450) | -
dihydropteroate synthase | 2-Amino-4-hydroxy-6-hydroxymethyl-7,8-dihydropteridine diphosphate + 4-Aminobenzoate → Dihydropteroate + Diphosphate | cytosol | 2.5.1.15 | 1157037.3.449.peg | -
alkaline phosphatase (Dihydroneopterin) | 7,8-dihydroneopterin 3-triphosphate(4-) + 3 Water → Dihydroneopterin + 2 proton + 3 hydrogenphosphate | cytosol | 3.1.3.1 | U1G_RS09765 | -
dihydroneopterin aldolase | Dihydroneopterin → 2-Amino-4-hydroxy-6-hydroxymethyl-7,8-dihydropteridine + glycolaldehyde | cytosol | 4.1.2.25 | 1157037.3.450_7.peg | -
2-amino-4-hydroxy-6-hydroxymethyldihydropteridine diphosphokinase | 2-Amino-4-hydroxy-6-hydroxymethyl-7,8-dihydropteridine + ATP → 2-Amino-4-hydroxy-6-hydroxymethyl-7,8-dihydropteridine diphosphate + AMP + proton | cytosol | 2.7.6.3 | 1157037.3.451.peg | -
Meso-diaminopimelate D-dehydrogenase | meso-2,6-Diaminoheptanedioate + Water + Nicotinamide adenine dinucleotide phosphate ⇌ proton + L-2-Amino-6-oxopimelate + Nicotinamide adenine dinucleotide phosphate - reduced + Ammonium | cytosol | 1.4.1.16 | 1157037.3.1312.peg | -
Dihydroneopterin triphosphate pyrophosphatase | 7,8-dihydroneopterin 3-triphosphate(4-) + Water → Dihydroneopterin monophosphate + proton + Diphosphate | cytosol | 3.6.1.- | - | -
Dihydroneopterin monophosphate dephosphorylase | Dihydroneopterin monophosphate + Water → Dihydroneopterin + hydrogenphosphate | cytosol | 3.6.1.- | - | -
5-Formethyltetrahydrofolate Cyclo-Ligase | 5-formyltetrahydrofolate(2-) + ATP → ADP + 5,10-Methenyltetrahydrofolate + hydrogenphosphate | cytosol | 6.3.3.2 | U1G_RS15835 | -
Methylenetetrahydrofolate Dehydrogenase (NADP) | 5,10-Methylenetetrahydrofolate + Nicotinamide adenine dinucleotide phosphate ⇌ 5,10-Methenyltetrahydrofolate + Nicotinamide adenine dinucleotide phosphate - reduced | cytosol | 1.5.1.5 | U1G_RS13450 and U1G_RS13450 | -
methylenetetrahydrofolate reductase NADPH2 | 5-Methyltetrahydrofolate + Nicotinamide adenine dinucleotide phosphate ⇌ 2 proton + 5,10-Methylenetetrahydrofolate + Nicotinamide adenine dinucleotide phosphate - reduced | cytosol | 1.5.1.20 | U1G_RS05550 | -
GTP 7, 8-8, 9-Dihydrolase | GTP + Water → Formamidopyrimidine nucleoside triphosphate | cytosol | 3.5.4.16 | U1G_RS11120 | -
Formamidopyrimidine Nucleoside Triphosphate 7, 8-8, 9-Dihydrolase | Formamidopyrimidine nucleoside triphosphate + Water → 2,5-Diaminopyrimidine nucleoside triphosphate + Formate + proton | cytosol | 3.5.4.16 | U1G_RS11120 | -
GTP 7, 8-8, 9-Dihydrolase | 2,5-Diaminopyrimidine nucleoside triphosphate → 2,5-Diamino-6-(5-triphosphoryl-3,4-trihydroxy-2-oxopentyl)- amino-4-oxopyrimidine | cytosol | 3.5.4.16 | U1G_RS11120 | -
2-Amino-4-Hydroxy-6- (Erythro-1, 2, 3-Trihydroxypropyl) Dihydropteridine Triphosphate 7, 8-8, 9-Dihydrolase | 7,8-dihydroneopterin 3-triphosphate(4-) + Water → 2,5-Diamino-6-(5-triphosphoryl-3,4-trihydroxy-2-oxopentyl)- amino-4-oxopyrimidine | cytosol | 3.5.4.16 | U1G_RS11120 | -

Subsystem: Folate metabolism